One subsystem of Model Exported from COBRA Toolbox (emilpaulitz/PCM), a genome-scale metabolic model of an organism or community that the file does not name: 4 reactions and 2 genes.

1. CARBAMATE-KINASE-RXN:Carbamate kinase, EC 2.7.2.2
   0.1 aATP + 0.9 ATP + NH3 + CARBON-DIOXIDE <=> 0.8 ADP + 1.9 H+ + CARBAMOYL-P + 0.2 aADP  (light_Plastid)

2. ORNCARBAMTRANSFER-RXN:Ornithine carbamoyltransferase, EC 2.1.3.3
   CARBAMOYL-P + L-ORNITHINE <=> H+ + Pi + L-CITRULLINE  (light_Plastid)
   Genes: COBRAProtein252 [SOLYC04G080610.2] or COBRAProtein253 [SOLYC12G089210.1]

3. CARBAMATE-KINASE-RXN:Carbamate kinase, EC 2.7.2.2
   0.1 aATP + 0.9 ATP + NH3 + CARBON-DIOXIDE <=> 0.8 ADP + 1.9 H+ + CARBAMOYL-P + 0.2 aADP  (dark_Plastid)

4. ORNCARBAMTRANSFER-RXN:Ornithine carbamoyltransferase, EC 2.1.3.3
   CARBAMOYL-P + L-ORNITHINE <=> H+ + Pi + L-CITRULLINE  (dark_Plastid)
   Genes: COBRAProtein252 [SOLYC04G080610.2] or COBRAProtein253 [SOLYC12G089210.1]

Subsystem: citrulline degradation